Pentose phosphate pathway in Acaryochloris sp. CCMEE 5410
Subsystem of Acaryochloris_sp__CCMEE_5410_SEED_model (sandialabs/RetSynth), a genome-scale metabolic model of Acaryochloris sp. CCMEE 5410. It holds 14 reactions and 26 genes.
The model file names no subsystems; reactions are grouped by the subsystem or pathway that their identifiers have in BiGG, VMH, KEGG or MetaCyc, so a group may be only a fragment of its pathway.

- NADP + beta-D-Glucose 6-phosphate <=> H+ + 6-phospho-D-glucono-1-5-lactone + NADPH in the cytosol_0. beta-D-Glucose-6-phosphate:NADP+ 1-oxoreductase (EC 1.1.1.49), encoded by kb|g.735.peg.3795 or kb|g.735.peg.638.
- H2O + 6-phospho-D-glucono-1-5-lactone => H+ + 6-Phospho-D-gluconate in the cytosol_0. 6-Phospho-D-glucono-1,5-lactone lactonohydrolase (EC 3.1.1.31), encoded by kb|g.735.peg.3643.
- NADP + 6-Phospho-D-gluconate => CO2 + D-Ribulose5-phosphate + NADPH in the cytosol_0. 6-Phospho-D-gluconate:NADP+ 2-oxidoreductase (decarboxylating) (EC 1.1.1.44), encoded by kb|g.735.peg.515 or kb|g.735.peg.435.
- D-Ribulose5-phosphate <=> D-Xylulose5-phosphate in the cytosol_0. D-Ribulose-5-phosphate 3-epimerase (EC 5.1.3.1), encoded by kb|g.735.peg.3394.
- Sedoheptulose7-phosphate + Glyceraldehyde3-phosphate <=> D-Xylulose5-phosphate + ribose-5-phosphate in the cytosol_0. Sedoheptulose-7-phosphate:D-glyceraldehyde-3-phosphate (EC 2.2.1.1), encoded by kb|g.735.peg.4680 or kb|g.735.peg.747.
- ATP + ribose-5-phosphate <=> AMP + PRPP in the cytosol_0. ATP:D-ribose-5-phosphate pyrophosphotransferase (EC 2.7.6.1), encoded by kb|g.735.peg.5266.
- ribose-5-phosphate <=> D-Ribulose5-phosphate in the cytosol_0. D-Ribose-5-phosphate ketol-isomerase (EC 5.3.1.6), encoded by kb|g.735.peg.820.
- H+ + Phosphate + D-Xylulose5-phosphate => Glyceraldehyde3-phosphate + Acetylphosphate + H2O in the cytosol_0. D-Xylulose 5-phosphate D-glyceraldehyde-3-phosphate-lyase (EC 4.1.2.9), encoded by kb|g.735.peg.3225 or kb|g.735.peg.3445 or kb|g.735.peg.3261 or kb|g.735.peg.3856 or kb|g.735.peg.3875 or kb|g.735.peg.3559.
- Sedoheptulose7-phosphate + Glyceraldehyde3-phosphate <=> D-Erythrose4-phosphate + D-fructose-6-phosphate in the cytosol_0. Sedoheptulose-7-phosphate:D-glyceraldehyde-3-phosphate (EC 2.2.1.2), encoded by kb|g.735.peg.89 or kb|g.735.peg.3098 or kb|g.735.peg.1628 or kb|g.735.peg.3946 or kb|g.735.peg.480.
- 2-Keto-3-deoxy-6-phosphogluconate <=> Glyceraldehyde3-phosphate + Pyruvate in the cytosol_0. 2-dehydro-3-deoxy-D-gluconate-6-phosphate (EC 4.1.2.14), encoded by kb|g.735.peg.4352 and kb|g.735.peg.4352.
- deoxyribose-5-phosphate <=> Glyceraldehyde3-phosphate + Acetaldehyde in the cytosol_0. 2-Deoxy-D-ribose-5-phosphate acetaldehyde-lyase (EC 4.1.2.4), encoded by kb|g.735.peg.402.
- ATP + GLCN <=> 6-Phospho-D-gluconate + ADP in the cytosol_0. ATP:D-Gluconate 6-phosphotransferase (EC 2.7.1.12), encoded by kb|g.735.peg.631.
- NAD + beta-D-Glucose <=> H+ + NADH + Gluconolactone in the cytosol_0. beta-D-Glucose:NAD+ 1-oxoreductase (EC 1.1.1.47), encoded by kb|g.735.peg.256 or kb|g.735.peg.5691.
- NADP + beta-D-Glucose <=> H+ + Gluconolactone + NADPH in the cytosol_0. beta-D-Glucose:NADP+ 1-oxoreductase (EC 1.1.1.47), encoded by kb|g.735.peg.256 or kb|g.735.peg.5691.